One subsystem of reduced_model_S14 (LewisLabUCSD/iCHO3K), a genome-scale metabolic model of an organism or community that the file does not name: 12 reactions and 16 genes.

1. GapFill-R07034
   2 reduced glutathione + 5-hydroperoxy-6-trans-8,11,14-cis-eicosatetraenoate <=> h2o + oxidized glutathione + 5(s)-hete  (cytosol)
   Genes: Gpx2 or Gpx7 or Gpx3 or Gpx6 or Gpx5 or Gpx1 or Gpx8

2. RE3475
   o2 + 2 5(s)-hete => 2 5,15-dihete  (cytosol)
   Genes: Alox15

3. RE3476
   NADP+ + 5(s)-hete <=> H+ + NADPH + 5-oxo-(6e,8z,11z,14z)-eicosatetraenoic acid  (cytosol)
   Genes: Chcr2 or LOC100752270 or Chcr1

4. Carbonyl Reductase (NADPH)
   NADP+ + 5,12-dihydroxy-6,8,10,14-eicosatetraenoic acid <=> H+ + NADPH + 5-oxo-(6e,8z,11z,14z)-eicosatetraenoic acid  (cytosol)
   Genes: LOC100771290 or Cbr3

5. RE3526
   o2 + 2 5-oxo-(6e,8z,11z,14z)-eicosatetraenoic acid => 2 5-oxo-12(s)-hydroxy-eicosa-6e,8z,10e,14z-tetraenoate  (cytosol)
   Genes: Alox12

6. RE3470
   NADP+ + 5,12-dihydroxy-6,8,10,14-eicosatetraenoic acid <=> H+ + NADPH + 5-oxo-12(s)-hydroxy-eicosa-6e,8z,10e,14z-tetraenoate  (cytosol)
   Genes: Chcr2 or LOC100752270 or Chcr1

7. Arachidonate:Oxygen 12-Oxidoreductase
   o2 + arachidonic acid => 12(S)-HPETE  (endoplasmic reticulum)
   Genes: Alox12

8. Glutathione Peroxidase
   12(S)-HPETE <=> (5z,9e,14z)-(8xi,11r,12s)-11,12-epoxy-8-hydroxyicosa-5,9,14-trienoate  (endoplasmic reticulum)
   Genes: Gpx7 or Prdx6 or Gpx8 or Gpx4 or Gpx2 or Gpx6 or Gpx3 or Gpx5 or Gpx1

9. Arachidonate:Oxygen 12-Oxidoreductase
   o2 + arachidonic acid => 12(S)-HPETE  (peroxisome)
   Genes: Alox12

10. Glutathione Peroxidase
   12(S)-HPETE <=> (5z,9e,14z)-(8xi,11r,12s)-11,12-epoxy-8-hydroxyicosa-5,9,14-trienoate  (peroxisome)
   Genes: Gpx7 or Prdx6 or Gpx8 or Gpx4 or Gpx2 or Gpx6 or Gpx3 or Gpx5 or Gpx1

11. RE3520
   12(S)-HPETE <=> (5z,9e,14z)-(8xi,11r,12s)-11,12-epoxy-8-hydroxyicosa-5,9,14-trienoate  (cytosol)
   Genes: Gpx4

12. RE3520
   12(S)-HPETE <=> (5z,9e,14z)-(8xi,11r,12s)-11,12-epoxy-8-hydroxyicosa-5,9,14-trienoate  (extracellular space)
   Genes: Gpx5 or Gpx6 or Gpx7 or Gpx3

Genes: Gpx2, Gpx7, Gpx3, Gpx6, Gpx5, Gpx1, Gpx8, LOC100771290, Cbr3, Alox12, Prdx6, Gpx4, Chcr2, LOC100752270, Chcr1, Alox15

Subsystem: ARACHIDONIC ACID METABOLISM